Pathway: Phenylalanine metabolism - Rhodococcus sp. B7740
KEGG pathway rhb00360
Organism: Rhodococcus sp. B7740 (Prokaryotes > Bacteria > Actinomycetota > Rhodococcus)
The steps and any description are KEGG's general ones. This genome's genes are matched to them by orthology.
Class: Metabolism > Amino acid metabolism

Phenylacetate degradation, phenylaxetate => acetyl-CoA/succinyl-CoA (module M00878, partly present)
(1) Phenylacetic acid => Phenylacetyl-CoA. ATP + Phenylacetic acid + CoA <=> AMP + Diphosphate + Phenylacetyl-CoA (R02539, EC 6.2.1.30). Catalysed by phenylacetate-CoA ligase: NY08_4054.
(2) Phenylacetyl-CoA => 2-(1,2-Epoxy-1,2-dihydrophenyl)acetyl-CoA. Phenylacetyl-CoA + Oxygen + NADPH + H+ <=> 2-(1,2-Epoxy-1,2-dihydrophenyl)acetyl-CoA + H2O + NADP+ (R09838, EC 1.14.13.149). Catalysed by ring-1,2-phenylacetyl-CoA epoxidase subunit PaaA: NY08_4059; ring-1,2-phenylacetyl-CoA epoxidase subunit PaaB: NY08_4058; ring-1,2-phenylacetyl-CoA epoxidase subunit PaaC: NY08_4057; ring-1,2-phenylacetyl-CoA epoxidase subunit PaaD: NY08_4056; ring-1,2-phenylacetyl-CoA epoxidase subunit PaaE: NY08_4055.
(3) 2-(1,2-Epoxy-1,2-dihydrophenyl)acetyl-CoA <=> 2-Oxepin-2(3H)-ylideneacetyl-CoA (R09837, EC 5.3.3.18). Catalysed by 2-(1,2-epoxy-1,2-dihydrophenyl)acetyl-CoA isomerase: NY08_1478, NY08_2278, NY08_4060.
(4) 2-Oxepin-2(3H)-ylideneacetyl-CoA => 3-Oxo-5,6-dehydrosuberyl-CoA semialdehyde. 2-Oxepin-2(3H)-ylideneacetyl-CoA + H2O <=> 3-Oxo-5,6-dehydrosuberyl-CoA semialdehyde (R09836, EC 3.3.2.12). Catalysed by oxepin-CoA hydrolase / 3-oxo-5,6-dehydrosuberyl-CoA semialdehyde dehydrogenase: NY08_4066.
(5) 3-Oxo-5,6-dehydrosuberyl-CoA semialdehyde => 3-Oxo-5,6-dehydrosuberyl-CoA. 3-Oxo-5,6-dehydrosuberyl-CoA semialdehyde + NADP+ + H2O <=> 3-Oxo-5,6-dehydrosuberyl-CoA + NADPH + H+ (R09820, EC 1.2.1.91). Catalysed by oxepin-CoA hydrolase / 3-oxo-5,6-dehydrosuberyl-CoA semialdehyde dehydrogenase: NY08_4066.
(6) 3-Oxo-5,6-dehydrosuberyl-CoA => 5-Carboxy-2-pentenoyl-CoA. 3-Oxo-5,6-dehydrosuberyl-CoA + CoA <=> 5-Carboxy-2-pentenoyl-CoA + Acetyl-CoA (R09839, EC 2.3.1.223). Catalysed by 2-(1,2-epoxy-1,2-dihydrophenyl)acetyl-CoA isomerase: NY08_1478, NY08_2278, NY08_4060.
(7) 5-Carboxy-2-pentenoyl-CoA => (3S)-3-Hydroxyadipyl-CoA. 5-Carboxy-2-pentenoyl-CoA + H2O <=> (3S)-3-Hydroxyadipyl-CoA (R06942, EC 4.2.1.17). Catalysed by enoyl-CoA hydratase: NY08_1542, NY08_234.
(8) (3S)-3-Hydroxyadipyl-CoA => 3-Oxoadipyl-CoA. (3S)-3-Hydroxyadipyl-CoA + NAD+ <=> 3-Oxoadipyl-CoA + NADH + H+ (R06941, EC 1.1.1.157, 1.1.1.35). Catalysed by 3-hydroxyacyl-CoA dehydrogenase: NY08_2071; 3-hydroxybutyryl-CoA dehydrogenase: NY08_2071, NY08_2285, NY08_3315, NY08_4061, NY08_4680.
(9) 3-Oxoadipyl-CoA => Succinyl-CoA. Reaction R00829. No gene is listed for this step.

Further reactions
- trans-Cinnamate => cis-3-(3-Carboxyethenyl)-3,5-cyclohexadiene-1,2-diol. trans-Cinnamate + Oxygen + NADH + H+ <=> cis-3-(3-Carboxyethenyl)-3,5-cyclohexadiene-1,2-diol + NAD+ (R06783, EC 1.14.12.19). Catalysed by 3-phenylpropionate/trans-cinnamate dioxygenase ferredoxin reductase component: NY08_167, NY08_2962, NY08_3113; 3-phenylpropionate/trans-cinnamate dioxygenase ferredoxin component: NY08_3777.
- trans-3-Hydroxycinnamate => trans-2,3-Dihydroxycinnamate. trans-3-Hydroxycinnamate + Oxygen + NADH + H+ <=> trans-2,3-Dihydroxycinnamate + H2O + NAD+ (R06787, EC 1.14.13.127). Catalysed by 3-(3-hydroxy-phenyl)propionate hydroxylase: NY08_3999, NY08_4323.
- 3-(3-Hydroxyphenyl)propanoic acid => 3-(2,3-Dihydroxyphenyl)propanoate. 3-(3-Hydroxyphenyl)propanoic acid + Oxygen + NADH + H+ <=> 3-(2,3-Dihydroxyphenyl)propanoate + H2O + NAD+ (R06786, EC 1.14.13.127). Catalysed by 3-(3-hydroxy-phenyl)propionate hydroxylase: NY08_3999, NY08_4323.
- Phenylpropanoate => cis-3-(Carboxy-ethyl)-3,5-cyclo-hexadiene-1,2-diol. Phenylpropanoate + Oxygen + NADH + H+ <=> cis-3-(Carboxy-ethyl)-3,5-cyclo-hexadiene-1,2-diol + NAD+ (R06782, EC 1.14.12.19). Catalysed by 3-phenylpropionate/trans-cinnamate dioxygenase ferredoxin reductase component: NY08_167, NY08_2962, NY08_3113; 3-phenylpropionate/trans-cinnamate dioxygenase ferredoxin component: NY08_3777.
- Phenylacetyl-CoA => Phenylacetic acid. Phenylacetyl-CoA + H2O <=> Phenylacetic acid + CoA (R09840, EC 3.1.2.-). Catalysed by acyl-CoA thioesterase: NY08_4068.
- Phenylpyruvate <=> L-Phenylalanine. L-Phenylalanine + 2-Oxoglutarate <=> Phenylpyruvate + L-Glutamate (R00694, EC 2.6.1.9). Catalysed by histidinol-phosphate aminotransferase: NY08_3957, NY08_607, NY08_762.
- Phenylpyruvate => 2-Hydroxyphenylacetate. Phenylpyruvate + Oxygen <=> 2-Hydroxyphenylacetate + CO2 (R01372, EC 1.13.11.27). Catalysed by 4-hydroxyphenylpyruvate dioxygenase: NY08_4089.
- Phenylacetaldehyde <=> Phenylacetic acid. Phenylacetaldehyde + NAD+ + H2O <=> Phenylacetic acid + NADH + H+ (R02536, EC 1.2.1.5). Catalysed by aldehyde dehydrogenase (NAD(P)+): NY08_3164.
- Phenylacetaldehyde <=> Phenylacetic acid. Phenylacetaldehyde + NADP+ + H2O <=> Phenylacetic acid + NADPH + H+ (R02537, EC 1.2.1.5). Catalysed by aldehyde dehydrogenase (NAD(P)+): NY08_3164.
- 2-Phenylacetamide => Phenylacetic acid. 2-Phenylacetamide + H2O <=> Phenylacetic acid + Ammonia (R02540, EC 3.5.1.4). Catalysed by amidase: NY08_100, NY08_4027, NY08_474.
- L-Phenylalanine => 2-Phenylacetamide. L-Phenylalanine + Oxygen <=> 2-Phenylacetamide + CO2 (R00698, EC 1.11.1.21). Catalysed by catalase-peroxidase: NY08_2039.
- Phenethylamine <=> Phenylacetaldehyde. Phenethylamine + Oxygen + H2O <=> Phenylacetaldehyde + Ammonia + Hydrogen peroxide (R02613, EC 1.4.3.21, 1.4.3.4). Catalysed by monoamine oxidase: NY08_4009; primary-amine oxidase: NY08_107, NY08_4048, NY08_4668.

Compounds on the reference map, across all species
Pyruvate; Acetyl-CoA; Succinate; L-Phenylalanine; L-Tyrosine; Acetaldehyde; Succinyl-CoA; Fumarate; Phenylpyruvate; trans-Cinnamate; Benzoyl-CoA; Phenylacetyl-CoA; 2-Hydroxy-2,4-pentadienoate; Phenylacetaldehyde; 4-Hydroxyphenylacetate; 3-(2-Hydroxyphenyl)propanoate; trans-2-Hydroxycinnamate; alpha-Oxo-benzeneacetic acid; 3-Oxoadipyl-CoA; D-Phenylalanine; 2-Phenylacetamide; 2-Hydroxy-3-phenylpropenoate; N-Acetyl-L-phenylalanine; 4-Hydroxy-2-oxopentanoate; 3-(2,3-Dihydroxyphenyl)propanoate; Phenylacetylglutamine; 2-Hydroxy-6-oxonona-2,4-diene-1,9-dioate; Phenethylamine; 3-Hydroxyphenylacetate; Phenylacetylglycine; Phenyllactate; Phenylpropanoate; 2-Hydroxyphenylacetate; Phenylethyl alcohol; 2,6-Dihydroxyphenylacetate; Phenylacetic acid; 3-(3-Hydroxyphenyl)propanoic acid; cis-3-(Carboxy-ethyl)-3,5-cyclo-hexadiene-1,2-diol; trans-3-Hydroxycinnamate; cis-3-(3-Carboxyethenyl)-3,5-cyclohexadiene-1,2-diol; trans-2,3-Dihydroxycinnamate; 2-Hydroxy-6-ketononatrienedioate; 5-Carboxy-2-pentenoyl-CoA; (3S)-3-Hydroxyadipyl-CoA; Phenylglyoxylyl-CoA; 3-Oxo-5,6-dehydrosuberyl-CoA; 3-Oxo-5,6-dehydrosuberyl-CoA semialdehyde; 2-Oxepin-2(3H)-ylideneacetyl-CoA; 2-(1,2-Epoxy-1,2-dihydrophenyl)acetyl-CoA; Polyporic acid

Related pathways
- Glycolysis / Gluconeogenesis; Citrate cycle (TCA cycle); Tyrosine metabolism; Benzoate degradation; Phenylalanine, tyrosine and tryptophan biosynthesis; Styrene degradation
